Model Exported from COBRA Toolbox (emilpaulitz/PCM): Lightreactions (part 48 of 52)
Organism: an organism or community that the file does not name
1629 reactions and 110 genes.

- 2 H2O, water [chloroplast] + 4 H+, proton [chloroplast] + 4 Photon [chloroplast] + 2 Plastoquinone-9 [chloroplast] + 0.0101535 prot_G00236 [chloroplast] + 0.00851752 prot_G00247 [chloroplast] + 0.0043989 prot_G00294 [chloroplast] + 0.00585607 prot_G00357 [chloroplast] + 0.00411388 prot_G00602 [chloroplast] + 0.00354605 prot_G00645 [chloroplast] + 0.00334461 prot_G00899 [chloroplast] + 0.0105954 prot_G00948 [chloroplast] + 0.00747528 prot_G01087 [chloroplast] + 0.0033811 prot_G01673 [chloroplast] + 0.0115563 prot_G01681 [chloroplast] + 0.0170967 prot_G01712 [chloroplast] + 0.0266649 prot_G01748 [chloroplast] + 0.0144323 prot_P56761 [chloroplast] + 0.00342562 prot_P56779 [chloroplast] + 0.00150243 prot_P56781 [chloroplast] + 0.0025454 prot_P56782 [chloroplast] + 0.00239724 prot_P56790 [chloroplast] + 0.00163125 prot_P60129 [chloroplast] + 0.00139477 prot_P61839 [chloroplast] + 0.00161446 prot_P62095 [chloroplast] + 0.00152104 prot_P62100 [chloroplast] + 0.00138054 prot_P62109 [chloroplast] + 0.00172321 prot_P62113 [chloroplast] -> O2, oxygen [chloroplast] + 4 H+, proton [thylakoidLumen] + 2 Plastoquinol-9 [chloroplast]. photosystem II (EC 1.10.3.9), encoded by ATSah_0_CG10210 and ATSah_0_CG10340 and ATSah_0_CG10880 and ATSah_0_CG11100 and ATSah_0_1G15510 and ATSah_0_1G42560 and ATSah_0_1G60130 and ATSah_0_1G70900 and ATSah_0_2G15380 and ATSah_0_2G30860 and ATSah_0_3G30240 and ATSah_0_3G46130 and ATSah_0_4G14820 and AtCg00070 and AtCg00080 and AtCg00220 and AtCg00270 and AtCg00300 and AtCg00550 and AtCg00560 and AtCg00570 and AtCg00580 and AtCg00690 and AtCg00700.
- 2 H2O, water [chloroplast] + 4 H+, proton [chloroplast] + 4 Photon [chloroplast] + 2 Plastoquinone-9 [chloroplast] + 0.0101535 prot_G00236 [chloroplast] + 0.00851752 prot_G00247 [chloroplast] + 0.0043989 prot_G00294 [chloroplast] + 0.00585607 prot_G00357 [chloroplast] + 0.00411388 prot_G00602 [chloroplast] + 0.00354605 prot_G00645 [chloroplast] + 0.00334461 prot_G00899 [chloroplast] + 0.0105954 prot_G00948 [chloroplast] + 0.00747528 prot_G01087 [chloroplast] + 0.0170967 prot_G01637 [chloroplast] + 0.0033811 prot_G01701 [chloroplast] + 0.0118793 prot_G01704 [chloroplast] + 0.0266649 prot_G01722 [chloroplast] + 0.0144323 prot_P56761 [chloroplast] + 0.00342562 prot_P56779 [chloroplast] + 0.00150243 prot_P56781 [chloroplast] + 0.0025454 prot_P56782 [chloroplast] + 0.00239724 prot_P56790 [chloroplast] + 0.00163125 prot_P60129 [chloroplast] + 0.00139477 prot_P61839 [chloroplast] + 0.00161446 prot_P62095 [chloroplast] + 0.00152104 prot_P62100 [chloroplast] + 0.00138054 prot_P62109 [chloroplast] + 0.00172321 prot_P62113 [chloroplast] -> O2, oxygen [chloroplast] + 4 H+, proton [thylakoidLumen] + 2 Plastoquinol-9 [chloroplast]. photosystem II (EC 1.10.3.9), encoded by ATSah_0_CG10040 and ATSah_0_CG10620 and ATSah_0_CG10890 and ATSah_0_CG10980 and ATSah_0_1G15510 and ATSah_0_1G42560 and ATSah_0_1G60130 and ATSah_0_1G70900 and ATSah_0_2G15380 and ATSah_0_2G30860 and ATSah_0_3G30240 and ATSah_0_3G46130 and ATSah_0_4G14820 and AtCg00070 and AtCg00080 and AtCg00220 and AtCg00270 and AtCg00300 and AtCg00550 and AtCg00560 and AtCg00570 and AtCg00580 and AtCg00690 and AtCg00700.
- 2 H2O, water [chloroplast] + 4 H+, proton [chloroplast] + 4 Photon [chloroplast] + 2 Plastoquinone-9 [chloroplast] + 0.0101535 prot_G00236 [chloroplast] + 0.00851752 prot_G00247 [chloroplast] + 0.0043989 prot_G00294 [chloroplast] + 0.00585607 prot_G00357 [chloroplast] + 0.00411388 prot_G00602 [chloroplast] + 0.00354605 prot_G00645 [chloroplast] + 0.00334461 prot_G00899 [chloroplast] + 0.0105954 prot_G00948 [chloroplast] + 0.00747528 prot_G01087 [chloroplast] + 0.0033811 prot_G01591 [chloroplast] + 0.0118793 prot_G01704 [chloroplast] + 0.0170967 prot_G01712 [chloroplast] + 0.0266649 prot_G01722 [chloroplast] + 0.0144323 prot_P56761 [chloroplast] + 0.00342562 prot_P56779 [chloroplast] + 0.00150243 prot_P56781 [chloroplast] + 0.0025454 prot_P56782 [chloroplast] + 0.00239724 prot_P56790 [chloroplast] + 0.00163125 prot_P60129 [chloroplast] + 0.00139477 prot_P61839 [chloroplast] + 0.00161446 prot_P62095 [chloroplast] + 0.00152104 prot_P62100 [chloroplast] + 0.00138054 prot_P62109 [chloroplast] + 0.00172321 prot_P62113 [chloroplast] -> O2, oxygen [chloroplast] + 4 H+, proton [thylakoidLumen] + 2 Plastoquinol-9 [chloroplast]. photosystem II (EC 1.10.3.9), encoded by ATSah_0_CG10040 and ATSah_0_CG10620 and ATSah_0_CG10880 and ATSah_0_CG10990 and ATSah_0_1G15510 and ATSah_0_1G42560 and ATSah_0_1G60130 and ATSah_0_1G70900 and ATSah_0_2G15380 and ATSah_0_2G30860 and ATSah_0_3G30240 and ATSah_0_3G46130 and ATSah_0_4G14820 and AtCg00070 and AtCg00080 and AtCg00220 and AtCg00270 and AtCg00300 and AtCg00550 and AtCg00560 and AtCg00570 and AtCg00580 and AtCg00690 and AtCg00700.
- 2 H2O, water [chloroplast] + 4 H+, proton [chloroplast] + 4 Photon [chloroplast] + 2 Plastoquinone-9 [chloroplast] + 0.0101535 prot_G00236 [chloroplast] + 0.00851752 prot_G00247 [chloroplast] + 0.0043989 prot_G00294 [chloroplast] + 0.00585607 prot_G00357 [chloroplast] + 0.00411388 prot_G00602 [chloroplast] + 0.00354605 prot_G00645 [chloroplast] + 0.00334461 prot_G00899 [chloroplast] + 0.0105954 prot_G00948 [chloroplast] + 0.00747528 prot_G01087 [chloroplast] + 0.0033811 prot_G01591 [chloroplast] + 0.0170967 prot_G01637 [chloroplast] + 0.0115563 prot_G01681 [chloroplast] + 0.0266649 prot_G01748 [chloroplast] + 0.0144323 prot_P56761 [chloroplast] + 0.00342562 prot_P56779 [chloroplast] + 0.00150243 prot_P56781 [chloroplast] + 0.0025454 prot_P56782 [chloroplast] + 0.00239724 prot_P56790 [chloroplast] + 0.00163125 prot_P60129 [chloroplast] + 0.00139477 prot_P61839 [chloroplast] + 0.00161446 prot_P62095 [chloroplast] + 0.00152104 prot_P62100 [chloroplast] + 0.00138054 prot_P62109 [chloroplast] + 0.00172321 prot_P62113 [chloroplast] -> O2, oxygen [chloroplast] + 4 H+, proton [thylakoidLumen] + 2 Plastoquinol-9 [chloroplast]. photosystem II (EC 1.10.3.9), encoded by ATSah_0_CG10210 and ATSah_0_CG10340 and ATSah_0_CG10980 and ATSah_0_CG10990 and ATSah_0_1G15510 and ATSah_0_1G42560 and ATSah_0_1G60130 and ATSah_0_1G70900 and ATSah_0_2G15380 and ATSah_0_2G30860 and ATSah_0_3G30240 and ATSah_0_3G46130 and ATSah_0_4G14820 and AtCg00070 and AtCg00080 and AtCg00220 and AtCg00270 and AtCg00300 and AtCg00550 and AtCg00560 and AtCg00570 and AtCg00580 and AtCg00690 and AtCg00700.
- 2 H2O, water [chloroplast] + 4 H+, proton [chloroplast] + 4 Photon [chloroplast] + 2 Plastoquinone-9 [chloroplast] + 0.0101535 prot_G00236 [chloroplast] + 0.00851752 prot_G00247 [chloroplast] + 0.0043989 prot_G00294 [chloroplast] + 0.00585607 prot_G00357 [chloroplast] + 0.00411388 prot_G00602 [chloroplast] + 0.00354605 prot_G00645 [chloroplast] + 0.00334461 prot_G00899 [chloroplast] + 0.0105954 prot_G00948 [chloroplast] + 0.00747528 prot_G01087 [chloroplast] + 0.0266649 prot_G01579 [chloroplast] + 0.0170967 prot_G01637 [chloroplast] + 0.0118793 prot_G01662 [chloroplast] + 0.0033811 prot_G01701 [chloroplast] + 0.0144323 prot_P56761 [chloroplast] + 0.00342562 prot_P56779 [chloroplast] + 0.00150243 prot_P56781 [chloroplast] + 0.0025454 prot_P56782 [chloroplast] + 0.00239724 prot_P56790 [chloroplast] + 0.00163125 prot_P60129 [chloroplast] + 0.00139477 prot_P61839 [chloroplast] + 0.00161446 prot_P62095 [chloroplast] + 0.00152104 prot_P62100 [chloroplast] + 0.00138054 prot_P62109 [chloroplast] + 0.00172321 prot_P62113 [chloroplast] -> O2, oxygen [chloroplast] + 4 H+, proton [thylakoidLumen] + 2 Plastoquinol-9 [chloroplast]. photosystem II (EC 1.10.3.9), encoded by ATSah_0_CG10150 and ATSah_0_CG10480 and ATSah_0_CG10890 and ATSah_0_CG10980 and ATSah_0_1G15510 and ATSah_0_1G42560 and ATSah_0_1G60130 and ATSah_0_1G70900 and ATSah_0_2G15380 and ATSah_0_2G30860 and ATSah_0_3G30240 and ATSah_0_3G46130 and ATSah_0_4G14820 and AtCg00070 and AtCg00080 and AtCg00220 and AtCg00270 and AtCg00300 and AtCg00550 and AtCg00560 and AtCg00570 and AtCg00580 and AtCg00690 and AtCg00700.
- 2 H2O, water [chloroplast] + 4 H+, proton [chloroplast] + 4 Photon [chloroplast] + 2 Plastoquinone-9 [chloroplast] + 0.0101535 prot_G00236 [chloroplast] + 0.00851752 prot_G00247 [chloroplast] + 0.0043989 prot_G00294 [chloroplast] + 0.00585607 prot_G00357 [chloroplast] + 0.00411388 prot_G00602 [chloroplast] + 0.00354605 prot_G00645 [chloroplast] + 0.00334461 prot_G00899 [chloroplast] + 0.0105954 prot_G00948 [chloroplast] + 0.00747528 prot_G01087 [chloroplast] + 0.0266649 prot_G01579 [chloroplast] + 0.0033811 prot_G01591 [chloroplast] + 0.0118793 prot_G01662 [chloroplast] + 0.0170967 prot_G01712 [chloroplast] + 0.0144323 prot_P56761 [chloroplast] + 0.00342562 prot_P56779 [chloroplast] + 0.00150243 prot_P56781 [chloroplast] + 0.0025454 prot_P56782 [chloroplast] + 0.00239724 prot_P56790 [chloroplast] + 0.00163125 prot_P60129 [chloroplast] + 0.00139477 prot_P61839 [chloroplast] + 0.00161446 prot_P62095 [chloroplast] + 0.00152104 prot_P62100 [chloroplast] + 0.00138054 prot_P62109 [chloroplast] + 0.00172321 prot_P62113 [chloroplast] -> O2, oxygen [chloroplast] + 4 H+, proton [thylakoidLumen] + 2 Plastoquinol-9 [chloroplast]. photosystem II (EC 1.10.3.9), encoded by ATSah_0_CG10150 and ATSah_0_CG10480 and ATSah_0_CG10880 and ATSah_0_CG10990 and ATSah_0_1G15510 and ATSah_0_1G42560 and ATSah_0_1G60130 and ATSah_0_1G70900 and ATSah_0_2G15380 and ATSah_0_2G30860 and ATSah_0_3G30240 and ATSah_0_3G46130 and ATSah_0_4G14820 and AtCg00070 and AtCg00080 and AtCg00220 and AtCg00270 and AtCg00300 and AtCg00550 and AtCg00560 and AtCg00570 and AtCg00580 and AtCg00690 and AtCg00700.
- 2 H2O, water [chloroplast] + 4 H+, proton [chloroplast] + 4 Photon [chloroplast] + 2 Plastoquinone-9 [chloroplast] + 0.0101535 prot_G00236 [chloroplast] + 0.00851752 prot_G00247 [chloroplast] + 0.0043989 prot_G00294 [chloroplast] + 0.00585607 prot_G00357 [chloroplast] + 0.00411388 prot_G00602 [chloroplast] + 0.00354605 prot_G00645 [chloroplast] + 0.00334461 prot_G00899 [chloroplast] + 0.0105954 prot_G00948 [chloroplast] + 0.00747528 prot_G01087 [chloroplast] + 0.0266649 prot_G01579 [chloroplast] + 0.0170967 prot_G01606 [chloroplast] + 0.0033811 prot_G01701 [chloroplast] + 0.0118793 prot_G01704 [chloroplast] + 0.0144323 prot_P56761 [chloroplast] + 0.00342562 prot_P56779 [chloroplast] + 0.00150243 prot_P56781 [chloroplast] + 0.0025454 prot_P56782 [chloroplast] + 0.00239724 prot_P56790 [chloroplast] + 0.00163125 prot_P60129 [chloroplast] + 0.00139477 prot_P61839 [chloroplast] + 0.00161446 prot_P62095 [chloroplast] + 0.00152104 prot_P62100 [chloroplast] + 0.00138054 prot_P62109 [chloroplast] + 0.00172321 prot_P62113 [chloroplast] -> O2, oxygen [chloroplast] + 4 H+, proton [thylakoidLumen] + 2 Plastoquinol-9 [chloroplast]. photosystem II (EC 1.10.3.9), encoded by ATSah_0_CG10040 and ATSah_0_CG10480 and ATSah_0_CG10890 and ATSah_0_CG11090 and ATSah_0_1G15510 and ATSah_0_1G42560 and ATSah_0_1G60130 and ATSah_0_1G70900 and ATSah_0_2G15380 and ATSah_0_2G30860 and ATSah_0_3G30240 and ATSah_0_3G46130 and ATSah_0_4G14820 and AtCg00070 and AtCg00080 and AtCg00220 and AtCg00270 and AtCg00300 and AtCg00550 and AtCg00560 and AtCg00570 and AtCg00580 and AtCg00690 and AtCg00700.
- 2 H2O, water [chloroplast] + 4 H+, proton [chloroplast] + 4 Photon [chloroplast] + 2 Plastoquinone-9 [chloroplast] + 0.0101535 prot_G00236 [chloroplast] + 0.00851752 prot_G00247 [chloroplast] + 0.0043989 prot_G00294 [chloroplast] + 0.00585607 prot_G00357 [chloroplast] + 0.00411388 prot_G00602 [chloroplast] + 0.00354605 prot_G00645 [chloroplast] + 0.00334461 prot_G00899 [chloroplast] + 0.0105954 prot_G00948 [chloroplast] + 0.00747528 prot_G01087 [chloroplast] + 0.0266649 prot_G01579 [chloroplast] + 0.0033811 prot_G01673 [chloroplast] + 0.0118793 prot_G01704 [chloroplast] + 0.0170967 prot_G01712 [chloroplast] + 0.0144323 prot_P56761 [chloroplast] + 0.00342562 prot_P56779 [chloroplast] + 0.00150243 prot_P56781 [chloroplast] + 0.0025454 prot_P56782 [chloroplast] + 0.00239724 prot_P56790 [chloroplast] + 0.00163125 prot_P60129 [chloroplast] + 0.00139477 prot_P61839 [chloroplast] + 0.00161446 prot_P62095 [chloroplast] + 0.00152104 prot_P62100 [chloroplast] + 0.00138054 prot_P62109 [chloroplast] + 0.00172321 prot_P62113 [chloroplast] -> O2, oxygen [chloroplast] + 4 H+, proton [thylakoidLumen] + 2 Plastoquinol-9 [chloroplast]. photosystem II (EC 1.10.3.9), encoded by ATSah_0_CG10040 and ATSah_0_CG10480 and ATSah_0_CG10880 and ATSah_0_CG11100 and ATSah_0_1G15510 and ATSah_0_1G42560 and ATSah_0_1G60130 and ATSah_0_1G70900 and ATSah_0_2G15380 and ATSah_0_2G30860 and ATSah_0_3G30240 and ATSah_0_3G46130 and ATSah_0_4G14820 and AtCg00070 and AtCg00080 and AtCg00220 and AtCg00270 and AtCg00300 and AtCg00550 and AtCg00560 and AtCg00570 and AtCg00580 and AtCg00690 and AtCg00700.
- 2 H2O, water [chloroplast] + 4 H+, proton [chloroplast] + 4 Photon [chloroplast] + 2 Plastoquinone-9 [chloroplast] + 0.0101535 prot_G00236 [chloroplast] + 0.00851752 prot_G00247 [chloroplast] + 0.0043989 prot_G00294 [chloroplast] + 0.00585607 prot_G00357 [chloroplast] + 0.00411388 prot_G00602 [chloroplast] + 0.00354605 prot_G00645 [chloroplast] + 0.00334461 prot_G00899 [chloroplast] + 0.0105954 prot_G00948 [chloroplast] + 0.00747528 prot_G01087 [chloroplast] + 0.0266649 prot_G01579 [chloroplast] + 0.0033811 prot_G01591 [chloroplast] + 0.0170967 prot_G01637 [chloroplast] + 0.0118793 prot_G01704 [chloroplast] + 0.0144323 prot_P56761 [chloroplast] + 0.00342562 prot_P56779 [chloroplast] + 0.00150243 prot_P56781 [chloroplast] + 0.0025454 prot_P56782 [chloroplast] + 0.00239724 prot_P56790 [chloroplast] + 0.00163125 prot_P60129 [chloroplast] + 0.00139477 prot_P61839 [chloroplast] + 0.00161446 prot_P62095 [chloroplast] + 0.00152104 prot_P62100 [chloroplast] + 0.00138054 prot_P62109 [chloroplast] + 0.00172321 prot_P62113 [chloroplast] -> O2, oxygen [chloroplast] + 4 H+, proton [thylakoidLumen] + 2 Plastoquinol-9 [chloroplast]. photosystem II (EC 1.10.3.9), encoded by ATSah_0_CG10040 and ATSah_0_CG10480 and ATSah_0_CG10980 and ATSah_0_CG10990 and ATSah_0_1G15510 and ATSah_0_1G42560 and ATSah_0_1G60130 and ATSah_0_1G70900 and ATSah_0_2G15380 and ATSah_0_2G30860 and ATSah_0_3G30240 and ATSah_0_3G46130 and ATSah_0_4G14820 and AtCg00070 and AtCg00080 and AtCg00220 and AtCg00270 and AtCg00300 and AtCg00550 and AtCg00560 and AtCg00570 and AtCg00580 and AtCg00690 and AtCg00700.
- 2 H2O, water [chloroplast] + 4 H+, proton [chloroplast] + 4 Photon [chloroplast] + 2 Plastoquinone-9 [chloroplast] + 0.0101535 prot_G00236 [chloroplast] + 0.00851752 prot_G00247 [chloroplast] + 0.0043989 prot_G00294 [chloroplast] + 0.00585607 prot_G00357 [chloroplast] + 0.00411388 prot_G00602 [chloroplast] + 0.00354605 prot_G00645 [chloroplast] + 0.00334461 prot_G00899 [chloroplast] + 0.00721216 prot_G00996 [chloroplast] + 0.0106338 prot_G01424 [chloroplast] + 0.0170967 prot_G01637 [chloroplast] + 0.0118793 prot_G01693 [chloroplast] + 0.0033811 prot_G01701 [chloroplast] + 0.0266649 prot_G01748 [chloroplast] + 0.0144323 prot_P56761 [chloroplast] + 0.00342562 prot_P56779 [chloroplast] + 0.00150243 prot_P56781 [chloroplast] + 0.0025454 prot_P56782 [chloroplast] + 0.00239724 prot_P56790 [chloroplast] + 0.00163125 prot_P60129 [chloroplast] + 0.00139477 prot_P61839 [chloroplast] + 0.00161446 prot_P62095 [chloroplast] + 0.00152104 prot_P62100 [chloroplast] + 0.00138054 prot_P62109 [chloroplast] + 0.00172321 prot_P62113 [chloroplast] -> O2, oxygen [chloroplast] + 4 H+, proton [thylakoidLumen] + 2 Plastoquinol-9 [chloroplast]. photosystem II (EC 1.10.3.9), encoded by ATSah_0_CG10210 and ATSah_0_CG10890 and ATSah_0_CG10980 and ATSah_0_CG11420 and ATSah_0_1G15510 and ATSah_0_1G42560 and ATSah_0_1G60130 and ATSah_0_1G70900 and ATSah_0_2G15380 and ATSah_0_2G30860 and ATSah_0_3G30240 and ATSah_0_4G29200 and ATSah_0_5G64760 and AtCg00070 and AtCg00080 and AtCg00220 and AtCg00270 and AtCg00300 and AtCg00550 and AtCg00560 and AtCg00570 and AtCg00580 and AtCg00690 and AtCg00700.
- 2 H2O, water [chloroplast] + 4 H+, proton [chloroplast] + 4 Photon [chloroplast] + 2 Plastoquinone-9 [chloroplast] + 0.0101535 prot_G00236 [chloroplast] + 0.00851752 prot_G00247 [chloroplast] + 0.0043989 prot_G00294 [chloroplast] + 0.00585607 prot_G00357 [chloroplast] + 0.00411388 prot_G00602 [chloroplast] + 0.00354605 prot_G00645 [chloroplast] + 0.00334461 prot_G00899 [chloroplast] + 0.0105954 prot_G00948 [chloroplast] + 0.00747528 prot_G01087 [chloroplast] + 0.0266649 prot_G01623 [chloroplast] + 0.0118793 prot_G01662 [chloroplast] + 0.0033811 prot_G01701 [chloroplast] + 0.0170967 prot_G01712 [chloroplast] + 0.0144323 prot_P56761 [chloroplast] + 0.00342562 prot_P56779 [chloroplast] + 0.00150243 prot_P56781 [chloroplast] + 0.0025454 prot_P56782 [chloroplast] + 0.00239724 prot_P56790 [chloroplast] + 0.00163125 prot_P60129 [chloroplast] + 0.00139477 prot_P61839 [chloroplast] + 0.00161446 prot_P62095 [chloroplast] + 0.00152104 prot_P62100 [chloroplast] + 0.00138054 prot_P62109 [chloroplast] + 0.00172321 prot_P62113 [chloroplast] -> O2, oxygen [chloroplast] + 4 H+, proton [thylakoidLumen] + 2 Plastoquinol-9 [chloroplast]. photosystem II (EC 1.10.3.9), encoded by ATSah_0_CG10150 and ATSah_0_CG10560 and ATSah_0_CG10880 and ATSah_0_CG10890 and ATSah_0_1G15510 and ATSah_0_1G42560 and ATSah_0_1G60130 and ATSah_0_1G70900 and ATSah_0_2G15380 and ATSah_0_2G30860 and ATSah_0_3G30240 and ATSah_0_3G46130 and ATSah_0_4G14820 and AtCg00070 and AtCg00080 and AtCg00220 and AtCg00270 and AtCg00300 and AtCg00550 and AtCg00560 and AtCg00570 and AtCg00580 and AtCg00690 and AtCg00700.
- 2 H2O, water [chloroplast] + 4 H+, proton [chloroplast] + 4 Photon [chloroplast] + 2 Plastoquinone-9 [chloroplast] + 0.0101535 prot_G00236 [chloroplast] + 0.00851752 prot_G00247 [chloroplast] + 0.0043989 prot_G00294 [chloroplast] + 0.00585607 prot_G00357 [chloroplast] + 0.00411388 prot_G00602 [chloroplast] + 0.00354605 prot_G00645 [chloroplast] + 0.00334461 prot_G00899 [chloroplast] + 0.0105954 prot_G00948 [chloroplast] + 0.00747528 prot_G01087 [chloroplast] + 0.0033811 prot_G01701 [chloroplast] + 0.0118793 prot_G01704 [chloroplast] + 0.0170967 prot_G01712 [chloroplast] + 0.0266649 prot_G01737 [chloroplast] + 0.0144323 prot_P56761 [chloroplast] + 0.00342562 prot_P56779 [chloroplast] + 0.00150243 prot_P56781 [chloroplast] + 0.0025454 prot_P56782 [chloroplast] + 0.00239724 prot_P56790 [chloroplast] + 0.00163125 prot_P60129 [chloroplast] + 0.00139477 prot_P61839 [chloroplast] + 0.00161446 prot_P62095 [chloroplast] + 0.00152104 prot_P62100 [chloroplast] + 0.00138054 prot_P62109 [chloroplast] + 0.00172321 prot_P62113 [chloroplast] -> O2, oxygen [chloroplast] + 4 H+, proton [thylakoidLumen] + 2 Plastoquinol-9 [chloroplast]. photosystem II (EC 1.10.3.9), encoded by ATSah_0_CG10040 and ATSah_0_CG10660 and ATSah_0_CG10880 and ATSah_0_CG10890 and ATSah_0_1G15510 and ATSah_0_1G42560 and ATSah_0_1G60130 and ATSah_0_1G70900 and ATSah_0_2G15380 and ATSah_0_2G30860 and ATSah_0_3G30240 and ATSah_0_3G46130 and ATSah_0_4G14820 and AtCg00070 and AtCg00080 and AtCg00220 and AtCg00270 and AtCg00300 and AtCg00550 and AtCg00560 and AtCg00570 and AtCg00580 and AtCg00690 and AtCg00700.
- 2 H2O, water [chloroplast] + 4 H+, proton [chloroplast] + 4 Photon [chloroplast] + 2 Plastoquinone-9 [chloroplast] + 0.0101535 prot_G00236 [chloroplast] + 0.00851752 prot_G00247 [chloroplast] + 0.0043989 prot_G00294 [chloroplast] + 0.00585607 prot_G00357 [chloroplast] + 0.00411388 prot_G00602 [chloroplast] + 0.00354605 prot_G00645 [chloroplast] + 0.00334461 prot_G00899 [chloroplast] + 0.0105954 prot_G00948 [chloroplast] + 0.00747528 prot_G01087 [chloroplast] + 0.0266649 prot_G01623 [chloroplast] + 0.0170967 prot_G01637 [chloroplast] + 0.0033811 prot_G01701 [chloroplast] + 0.0118793 prot_G01704 [chloroplast] + 0.0144323 prot_P56761 [chloroplast] + 0.00342562 prot_P56779 [chloroplast] + 0.00150243 prot_P56781 [chloroplast] + 0.0025454 prot_P56782 [chloroplast] + 0.00239724 prot_P56790 [chloroplast] + 0.00163125 prot_P60129 [chloroplast] + 0.00139477 prot_P61839 [chloroplast] + 0.00161446 prot_P62095 [chloroplast] + 0.00152104 prot_P62100 [chloroplast] + 0.00138054 prot_P62109 [chloroplast] + 0.00172321 prot_P62113 [chloroplast] -> O2, oxygen [chloroplast] + 4 H+, proton [thylakoidLumen] + 2 Plastoquinol-9 [chloroplast]. photosystem II (EC 1.10.3.9), encoded by ATSah_0_CG10040 and ATSah_0_CG10560 and ATSah_0_CG10890 and ATSah_0_CG10980 and ATSah_0_1G15510 and ATSah_0_1G42560 and ATSah_0_1G60130 and ATSah_0_1G70900 and ATSah_0_2G15380 and ATSah_0_2G30860 and ATSah_0_3G30240 and ATSah_0_3G46130 and ATSah_0_4G14820 and AtCg00070 and AtCg00080 and AtCg00220 and AtCg00270 and AtCg00300 and AtCg00550 and AtCg00560 and AtCg00570 and AtCg00580 and AtCg00690 and AtCg00700.
- 2 H2O, water [chloroplast] + 4 H+, proton [chloroplast] + 4 Photon [chloroplast] + 2 Plastoquinone-9 [chloroplast] + 0.0101535 prot_G00236 [chloroplast] + 0.00851752 prot_G00247 [chloroplast] + 0.0043989 prot_G00294 [chloroplast] + 0.00585607 prot_G00357 [chloroplast] + 0.00411388 prot_G00602 [chloroplast] + 0.00354605 prot_G00645 [chloroplast] + 0.00334461 prot_G00899 [chloroplast] + 0.0105954 prot_G00948 [chloroplast] + 0.00747528 prot_G01087 [chloroplast] + 0.0033811 prot_G01591 [chloroplast] + 0.0266649 prot_G01623 [chloroplast] + 0.0118793 prot_G01704 [chloroplast] + 0.0170967 prot_G01712 [chloroplast] + 0.0144323 prot_P56761 [chloroplast] + 0.00342562 prot_P56779 [chloroplast] + 0.00150243 prot_P56781 [chloroplast] + 0.0025454 prot_P56782 [chloroplast] + 0.00239724 prot_P56790 [chloroplast] + 0.00163125 prot_P60129 [chloroplast] + 0.00139477 prot_P61839 [chloroplast] + 0.00161446 prot_P62095 [chloroplast] + 0.00152104 prot_P62100 [chloroplast] + 0.00138054 prot_P62109 [chloroplast] + 0.00172321 prot_P62113 [chloroplast] -> O2, oxygen [chloroplast] + 4 H+, proton [thylakoidLumen] + 2 Plastoquinol-9 [chloroplast]. photosystem II (EC 1.10.3.9), encoded by ATSah_0_CG10040 and ATSah_0_CG10560 and ATSah_0_CG10880 and ATSah_0_CG10990 and ATSah_0_1G15510 and ATSah_0_1G42560 and ATSah_0_1G60130 and ATSah_0_1G70900 and ATSah_0_2G15380 and ATSah_0_2G30860 and ATSah_0_3G30240 and ATSah_0_3G46130 and ATSah_0_4G14820 and AtCg00070 and AtCg00080 and AtCg00220 and AtCg00270 and AtCg00300 and AtCg00550 and AtCg00560 and AtCg00570 and AtCg00580 and AtCg00690 and AtCg00700.
- 2 H2O, water [chloroplast] + 4 H+, proton [chloroplast] + 4 Photon [chloroplast] + 2 Plastoquinone-9 [chloroplast] + 0.0101535 prot_G00236 [chloroplast] + 0.00851752 prot_G00247 [chloroplast] + 0.0043989 prot_G00294 [chloroplast] + 0.00585607 prot_G00357 [chloroplast] + 0.00411388 prot_G00602 [chloroplast] + 0.00354605 prot_G00645 [chloroplast] + 0.00334461 prot_G00899 [chloroplast] + 0.0105954 prot_G00948 [chloroplast] + 0.00747528 prot_G01087 [chloroplast] + 0.0033811 prot_G01591 [chloroplast] + 0.0170967 prot_G01606 [chloroplast] + 0.0118793 prot_G01662 [chloroplast] + 0.0266649 prot_G01748 [chloroplast] + 0.0144323 prot_P56761 [chloroplast] + 0.00342562 prot_P56779 [chloroplast] + 0.00150243 prot_P56781 [chloroplast] + 0.0025454 prot_P56782 [chloroplast] + 0.00239724 prot_P56790 [chloroplast] + 0.00163125 prot_P60129 [chloroplast] + 0.00139477 prot_P61839 [chloroplast] + 0.00161446 prot_P62095 [chloroplast] + 0.00152104 prot_P62100 [chloroplast] + 0.00138054 prot_P62109 [chloroplast] + 0.00172321 prot_P62113 [chloroplast] -> O2, oxygen [chloroplast] + 4 H+, proton [thylakoidLumen] + 2 Plastoquinol-9 [chloroplast]. photosystem II (EC 1.10.3.9), encoded by ATSah_0_CG10150 and ATSah_0_CG10210 and ATSah_0_CG10990 and ATSah_0_CG11090 and ATSah_0_1G15510 and ATSah_0_1G42560 and ATSah_0_1G60130 and ATSah_0_1G70900 and ATSah_0_2G15380 and ATSah_0_2G30860 and ATSah_0_3G30240 and ATSah_0_3G46130 and ATSah_0_4G14820 and AtCg00070 and AtCg00080 and AtCg00220 and AtCg00270 and AtCg00300 and AtCg00550 and AtCg00560 and AtCg00570 and AtCg00580 and AtCg00690 and AtCg00700.
- 2 H2O, water [chloroplast] + 4 H+, proton [chloroplast] + 4 Photon [chloroplast] + 2 Plastoquinone-9 [chloroplast] + 0.0101535 prot_G00236 [chloroplast] + 0.00851752 prot_G00247 [chloroplast] + 0.0043989 prot_G00294 [chloroplast] + 0.00585607 prot_G00357 [chloroplast] + 0.00411388 prot_G00602 [chloroplast] + 0.00354605 prot_G00645 [chloroplast] + 0.00334461 prot_G00899 [chloroplast] + 0.0105954 prot_G00948 [chloroplast] + 0.00747528 prot_G01087 [chloroplast] + 0.0170967 prot_G01637 [chloroplast] + 0.0118793 prot_G01662 [chloroplast] + 0.0033811 prot_G01673 [chloroplast] + 0.0266649 prot_G01748 [chloroplast] + 0.0144323 prot_P56761 [chloroplast] + 0.00342562 prot_P56779 [chloroplast] + 0.00150243 prot_P56781 [chloroplast] + 0.0025454 prot_P56782 [chloroplast] + 0.00239724 prot_P56790 [chloroplast] + 0.00163125 prot_P60129 [chloroplast] + 0.00139477 prot_P61839 [chloroplast] + 0.00161446 prot_P62095 [chloroplast] + 0.00152104 prot_P62100 [chloroplast] + 0.00138054 prot_P62109 [chloroplast] + 0.00172321 prot_P62113 [chloroplast] -> O2, oxygen [chloroplast] + 4 H+, proton [thylakoidLumen] + 2 Plastoquinol-9 [chloroplast]. photosystem II (EC 1.10.3.9), encoded by ATSah_0_CG10150 and ATSah_0_CG10210 and ATSah_0_CG10980 and ATSah_0_CG11100 and ATSah_0_1G15510 and ATSah_0_1G42560 and ATSah_0_1G60130 and ATSah_0_1G70900 and ATSah_0_2G15380 and ATSah_0_2G30860 and ATSah_0_3G30240 and ATSah_0_3G46130 and ATSah_0_4G14820 and AtCg00070 and AtCg00080 and AtCg00220 and AtCg00270 and AtCg00300 and AtCg00550 and AtCg00560 and AtCg00570 and AtCg00580 and AtCg00690 and AtCg00700.
- 2 H2O, water [chloroplast] + 4 H+, proton [chloroplast] + 4 Photon [chloroplast] + 2 Plastoquinone-9 [chloroplast] + 0.0101535 prot_G00236 [chloroplast] + 0.00851752 prot_G00247 [chloroplast] + 0.0043989 prot_G00294 [chloroplast] + 0.00585607 prot_G00357 [chloroplast] + 0.00411388 prot_G00602 [chloroplast] + 0.00354605 prot_G00645 [chloroplast] + 0.00334461 prot_G00899 [chloroplast] + 0.0105954 prot_G00948 [chloroplast] + 0.00747528 prot_G01087 [chloroplast] + 0.0170967 prot_G01606 [chloroplast] + 0.0033811 prot_G01673 [chloroplast] + 0.0118793 prot_G01704 [chloroplast] + 0.0266649 prot_G01748 [chloroplast] + 0.0144323 prot_P56761 [chloroplast] + 0.00342562 prot_P56779 [chloroplast] + 0.00150243 prot_P56781 [chloroplast] + 0.0025454 prot_P56782 [chloroplast] + 0.00239724 prot_P56790 [chloroplast] + 0.00163125 prot_P60129 [chloroplast] + 0.00139477 prot_P61839 [chloroplast] + 0.00161446 prot_P62095 [chloroplast] + 0.00152104 prot_P62100 [chloroplast] + 0.00138054 prot_P62109 [chloroplast] + 0.00172321 prot_P62113 [chloroplast] -> O2, oxygen [chloroplast] + 4 H+, proton [thylakoidLumen] + 2 Plastoquinol-9 [chloroplast]. photosystem II (EC 1.10.3.9), encoded by ATSah_0_CG10040 and ATSah_0_CG10210 and ATSah_0_CG11090 and ATSah_0_CG11100 and ATSah_0_1G15510 and ATSah_0_1G42560 and ATSah_0_1G60130 and ATSah_0_1G70900 and ATSah_0_2G15380 and ATSah_0_2G30860 and ATSah_0_3G30240 and ATSah_0_3G46130 and ATSah_0_4G14820 and AtCg00070 and AtCg00080 and AtCg00220 and AtCg00270 and AtCg00300 and AtCg00550 and AtCg00560 and AtCg00570 and AtCg00580 and AtCg00690 and AtCg00700.
- 2 H2O, water [chloroplast] + 4 H+, proton [chloroplast] + 4 Photon [chloroplast] + 2 Plastoquinone-9 [chloroplast] + 0.0101535 prot_G00236 [chloroplast] + 0.00851752 prot_G00247 [chloroplast] + 0.0043989 prot_G00294 [chloroplast] + 0.00585607 prot_G00357 [chloroplast] + 0.00411388 prot_G00602 [chloroplast] + 0.00354605 prot_G00645 [chloroplast] + 0.00334461 prot_G00899 [chloroplast] + 0.0105954 prot_G00948 [chloroplast] + 0.00747528 prot_G01087 [chloroplast] + 0.0033811 prot_G01701 [chloroplast] + 0.0118793 prot_G01704 [chloroplast] + 0.0170967 prot_G01712 [chloroplast] + 0.0266649 prot_G01722 [chloroplast] + 0.0144323 prot_P56761 [chloroplast] + 0.00342562 prot_P56779 [chloroplast] + 0.00150243 prot_P56781 [chloroplast] + 0.0025454 prot_P56782 [chloroplast] + 0.00239724 prot_P56790 [chloroplast] + 0.00163125 prot_P60129 [chloroplast] + 0.00139477 prot_P61839 [chloroplast] + 0.00161446 prot_P62095 [chloroplast] + 0.00152104 prot_P62100 [chloroplast] + 0.00138054 prot_P62109 [chloroplast] + 0.00172321 prot_P62113 [chloroplast] -> O2, oxygen [chloroplast] + 4 H+, proton [thylakoidLumen] + 2 Plastoquinol-9 [chloroplast]. photosystem II (EC 1.10.3.9), encoded by ATSah_0_CG10040 and ATSah_0_CG10620 and ATSah_0_CG10880 and ATSah_0_CG10890 and ATSah_0_1G15510 and ATSah_0_1G42560 and ATSah_0_1G60130 and ATSah_0_1G70900 and ATSah_0_2G15380 and ATSah_0_2G30860 and ATSah_0_3G30240 and ATSah_0_3G46130 and ATSah_0_4G14820 and AtCg00070 and AtCg00080 and AtCg00220 and AtCg00270 and AtCg00300 and AtCg00550 and AtCg00560 and AtCg00570 and AtCg00580 and AtCg00690 and AtCg00700.
- 2 H2O, water [chloroplast] + 4 H+, proton [chloroplast] + 4 Photon [chloroplast] + 2 Plastoquinone-9 [chloroplast] + 0.0101535 prot_G00236 [chloroplast] + 0.00851752 prot_G00247 [chloroplast] + 0.0043989 prot_G00294 [chloroplast] + 0.00585607 prot_G00357 [chloroplast] + 0.00411388 prot_G00602 [chloroplast] + 0.00354605 prot_G00645 [chloroplast] + 0.00334461 prot_G00899 [chloroplast] + 0.0105954 prot_G00948 [chloroplast] + 0.00747528 prot_G01087 [chloroplast] + 0.0170967 prot_G01637 [chloroplast] + 0.0115563 prot_G01681 [chloroplast] + 0.0033811 prot_G01701 [chloroplast] + 0.0266649 prot_G01748 [chloroplast] + 0.0144323 prot_P56761 [chloroplast] + 0.00342562 prot_P56779 [chloroplast] + 0.00150243 prot_P56781 [chloroplast] + 0.0025454 prot_P56782 [chloroplast] + 0.00239724 prot_P56790 [chloroplast] + 0.00163125 prot_P60129 [chloroplast] + 0.00139477 prot_P61839 [chloroplast] + 0.00161446 prot_P62095 [chloroplast] + 0.00152104 prot_P62100 [chloroplast] + 0.00138054 prot_P62109 [chloroplast] + 0.00172321 prot_P62113 [chloroplast] -> O2, oxygen [chloroplast] + 4 H+, proton [thylakoidLumen] + 2 Plastoquinol-9 [chloroplast]. photosystem II (EC 1.10.3.9), encoded by ATSah_0_CG10210 and ATSah_0_CG10340 and ATSah_0_CG10890 and ATSah_0_CG10980 and ATSah_0_1G15510 and ATSah_0_1G42560 and ATSah_0_1G60130 and ATSah_0_1G70900 and ATSah_0_2G15380 and ATSah_0_2G30860 and ATSah_0_3G30240 and ATSah_0_3G46130 and ATSah_0_4G14820 and AtCg00070 and AtCg00080 and AtCg00220 and AtCg00270 and AtCg00300 and AtCg00550 and AtCg00560 and AtCg00570 and AtCg00580 and AtCg00690 and AtCg00700.
- 2 H2O, water [chloroplast] + 4 H+, proton [chloroplast] + 4 Photon [chloroplast] + 2 Plastoquinone-9 [chloroplast] + 0.0101535 prot_G00236 [chloroplast] + 0.00851752 prot_G00247 [chloroplast] + 0.0043989 prot_G00294 [chloroplast] + 0.00585607 prot_G00357 [chloroplast] + 0.00411388 prot_G00602 [chloroplast] + 0.00354605 prot_G00645 [chloroplast] + 0.00334461 prot_G00899 [chloroplast] + 0.0105954 prot_G00948 [chloroplast] + 0.00747528 prot_G01087 [chloroplast] + 0.0033811 prot_G01591 [chloroplast] + 0.0115563 prot_G01681 [chloroplast] + 0.0170967 prot_G01712 [chloroplast] + 0.0266649 prot_G01748 [chloroplast] + 0.0144323 prot_P56761 [chloroplast] + 0.00342562 prot_P56779 [chloroplast] + 0.00150243 prot_P56781 [chloroplast] + 0.0025454 prot_P56782 [chloroplast] + 0.00239724 prot_P56790 [chloroplast] + 0.00163125 prot_P60129 [chloroplast] + 0.00139477 prot_P61839 [chloroplast] + 0.00161446 prot_P62095 [chloroplast] + 0.00152104 prot_P62100 [chloroplast] + 0.00138054 prot_P62109 [chloroplast] + 0.00172321 prot_P62113 [chloroplast] -> O2, oxygen [chloroplast] + 4 H+, proton [thylakoidLumen] + 2 Plastoquinol-9 [chloroplast]. photosystem II (EC 1.10.3.9), encoded by ATSah_0_CG10210 and ATSah_0_CG10340 and ATSah_0_CG10880 and ATSah_0_CG10990 and ATSah_0_1G15510 and ATSah_0_1G42560 and ATSah_0_1G60130 and ATSah_0_1G70900 and ATSah_0_2G15380 and ATSah_0_2G30860 and ATSah_0_3G30240 and ATSah_0_3G46130 and ATSah_0_4G14820 and AtCg00070 and AtCg00080 and AtCg00220 and AtCg00270 and AtCg00300 and AtCg00550 and AtCg00560 and AtCg00570 and AtCg00580 and AtCg00690 and AtCg00700.
- 2 H2O, water [chloroplast] + 4 H+, proton [chloroplast] + 4 Photon [chloroplast] + 2 Plastoquinone-9 [chloroplast] + 0.0101535 prot_G00236 [chloroplast] + 0.00851752 prot_G00247 [chloroplast] + 0.0043989 prot_G00294 [chloroplast] + 0.00585607 prot_G00357 [chloroplast] + 0.00411388 prot_G00602 [chloroplast] + 0.00354605 prot_G00645 [chloroplast] + 0.00334461 prot_G00899 [chloroplast] + 0.00721216 prot_G00996 [chloroplast] + 0.0106338 prot_G01424 [chloroplast] + 0.0033811 prot_G01591 [chloroplast] + 0.0118793 prot_G01693 [chloroplast] + 0.0170967 prot_G01712 [chloroplast] + 0.0266649 prot_G01748 [chloroplast] + 0.0144323 prot_P56761 [chloroplast] + 0.00342562 prot_P56779 [chloroplast] + 0.00150243 prot_P56781 [chloroplast] + 0.0025454 prot_P56782 [chloroplast] + 0.00239724 prot_P56790 [chloroplast] + 0.00163125 prot_P60129 [chloroplast] + 0.00139477 prot_P61839 [chloroplast] + 0.00161446 prot_P62095 [chloroplast] + 0.00152104 prot_P62100 [chloroplast] + 0.00138054 prot_P62109 [chloroplast] + 0.00172321 prot_P62113 [chloroplast] -> O2, oxygen [chloroplast] + 4 H+, proton [thylakoidLumen] + 2 Plastoquinol-9 [chloroplast]. photosystem II (EC 1.10.3.9), encoded by ATSah_0_CG10210 and ATSah_0_CG10880 and ATSah_0_CG10990 and ATSah_0_CG11420 and ATSah_0_1G15510 and ATSah_0_1G42560 and ATSah_0_1G60130 and ATSah_0_1G70900 and ATSah_0_2G15380 and ATSah_0_2G30860 and ATSah_0_3G30240 and ATSah_0_4G29200 and ATSah_0_5G64760 and AtCg00070 and AtCg00080 and AtCg00220 and AtCg00270 and AtCg00300 and AtCg00550 and AtCg00560 and AtCg00570 and AtCg00580 and AtCg00690 and AtCg00700.
- 2 H2O, water [chloroplast] + 4 H+, proton [chloroplast] + 4 Photon [chloroplast] + 2 Plastoquinone-9 [chloroplast] + 0.0101535 prot_G00236 [chloroplast] + 0.00851752 prot_G00247 [chloroplast] + 0.0043989 prot_G00294 [chloroplast] + 0.00585607 prot_G00357 [chloroplast] + 0.00411388 prot_G00602 [chloroplast] + 0.00354605 prot_G00645 [chloroplast] + 0.00334461 prot_G00899 [chloroplast] + 0.0105954 prot_G00948 [chloroplast] + 0.00747528 prot_G01087 [chloroplast] + 0.0266649 prot_G01579 [chloroplast] + 0.0118793 prot_G01662 [chloroplast] + 0.0033811 prot_G01701 [chloroplast] + 0.0170967 prot_G01712 [chloroplast] + 0.0144323 prot_P56761 [chloroplast] + 0.00342562 prot_P56779 [chloroplast] + 0.00150243 prot_P56781 [chloroplast] + 0.0025454 prot_P56782 [chloroplast] + 0.00239724 prot_P56790 [chloroplast] + 0.00163125 prot_P60129 [chloroplast] + 0.00139477 prot_P61839 [chloroplast] + 0.00161446 prot_P62095 [chloroplast] + 0.00152104 prot_P62100 [chloroplast] + 0.00138054 prot_P62109 [chloroplast] + 0.00172321 prot_P62113 [chloroplast] -> O2, oxygen [chloroplast] + 4 H+, proton [thylakoidLumen] + 2 Plastoquinol-9 [chloroplast]. photosystem II (EC 1.10.3.9), encoded by ATSah_0_CG10150 and ATSah_0_CG10480 and ATSah_0_CG10880 and ATSah_0_CG10890 and ATSah_0_1G15510 and ATSah_0_1G42560 and ATSah_0_1G60130 and ATSah_0_1G70900 and ATSah_0_2G15380 and ATSah_0_2G30860 and ATSah_0_3G30240 and ATSah_0_3G46130 and ATSah_0_4G14820 and AtCg00070 and AtCg00080 and AtCg00220 and AtCg00270 and AtCg00300 and AtCg00550 and AtCg00560 and AtCg00570 and AtCg00580 and AtCg00690 and AtCg00700.
- 2 H2O, water [chloroplast] + 4 H+, proton [chloroplast] + 4 Photon [chloroplast] + 2 Plastoquinone-9 [chloroplast] + 0.0101535 prot_G00236 [chloroplast] + 0.00851752 prot_G00247 [chloroplast] + 0.0043989 prot_G00294 [chloroplast] + 0.00585607 prot_G00357 [chloroplast] + 0.00411388 prot_G00602 [chloroplast] + 0.00354605 prot_G00645 [chloroplast] + 0.00334461 prot_G00899 [chloroplast] + 0.0105954 prot_G00948 [chloroplast] + 0.00747528 prot_G01087 [chloroplast] + 0.0266649 prot_G01579 [chloroplast] + 0.0170967 prot_G01637 [chloroplast] + 0.0033811 prot_G01701 [chloroplast] + 0.0118793 prot_G01704 [chloroplast] + 0.0144323 prot_P56761 [chloroplast] + 0.00342562 prot_P56779 [chloroplast] + 0.00150243 prot_P56781 [chloroplast] + 0.0025454 prot_P56782 [chloroplast] + 0.00239724 prot_P56790 [chloroplast] + 0.00163125 prot_P60129 [chloroplast] + 0.00139477 prot_P61839 [chloroplast] + 0.00161446 prot_P62095 [chloroplast] + 0.00152104 prot_P62100 [chloroplast] + 0.00138054 prot_P62109 [chloroplast] + 0.00172321 prot_P62113 [chloroplast] -> O2, oxygen [chloroplast] + 4 H+, proton [thylakoidLumen] + 2 Plastoquinol-9 [chloroplast]. photosystem II (EC 1.10.3.9), encoded by ATSah_0_CG10040 and ATSah_0_CG10480 and ATSah_0_CG10890 and ATSah_0_CG10980 and ATSah_0_1G15510 and ATSah_0_1G42560 and ATSah_0_1G60130 and ATSah_0_1G70900 and ATSah_0_2G15380 and ATSah_0_2G30860 and ATSah_0_3G30240 and ATSah_0_3G46130 and ATSah_0_4G14820 and AtCg00070 and AtCg00080 and AtCg00220 and AtCg00270 and AtCg00300 and AtCg00550 and AtCg00560 and AtCg00570 and AtCg00580 and AtCg00690 and AtCg00700.